EMBL GEMs Alloiococcus otitis ATCC 51267: Cofactor and Prosthetic Group Biosynthesis
Organism: Alloiococcus otitis ATCC 51267
65 reactions and 49 genes.
The model file names no subsystems; reactions are grouped by the subsystem or pathway that their identifiers have in BiGG, VMH, KEGG or MetaCyc, so a group may be only a fragment of its pathway.

- 4-amino-4-deoxychorismate -> 4-Aminobenzoate + H+ + Pyruvate in the cytosol. 4-aminobenzoate synthase (EC 4.1.3.38), encoded by WP_003776394.1 or WP_003778301.1.
- 4-Aminobenzoate + 6-hydroxymethyl-dihydropterin pyrophosphate -> Dihydropteroate + Diphosphate in the cytosol. Dihydropteroate synthase (EC 2.5.1.15), encoded by WP_003776980.1.
- ATP + Dihydropteroate + L-Glutamate -> ADP + 7,8-Dihydrofolate + H+ + Phosphate in the cytosol. Dihydrofolate synthase (EC 6.3.2.17), encoded by WP_003776980.1 or WP_003777387.1 or WP_003779061.1.
- 7,8-Dihydrofolate + H+ + NADPH <-> NADP+ + 5,6,7,8-Tetrahydrofolate in the cytosol. Dihydrofolate reductase (EC 1.5.1.3), encoded by WP_003776922.1.
- Glyceraldehyde 3-phosphate + H+ + Pyruvate -> CO2 + 1-deoxy-D-xylulose 5-phosphate in the cytosol. 1-deoxy-D-xylulose 5-phosphate synthase (EC 2.2.1.7), no gene assigned.
- ATP + Dehydroglycine + 1-deoxy-D-xylulose 5-phosphate + H+ + IscS with bound sulfur + NADPH -> 4-Methyl-5-(2-phosphoethyl)-thiazole + AMP + CO2 + 2 H2O + IscS sulfur acceptor protein + NADP+ + Diphosphate in the cytosol. Thiazole phosphate synthesis, no gene assigned.
- 2-Methyl-4-amino-5-hydroxymethylpyrimidine diphosphate + 4-Methyl-5-(2-phosphoethyl)-thiazole + H+ -> Diphosphate + Thiamin monophosphate in the cytosol. Thiamine-phosphate diphosphorylase (EC 2.5.1.3), encoded by WP_003777929.1.
- ATP + Thiamin monophosphate -> ADP + Thiamine diphosphate in the cytosol. Thiamine-phosphate kinase (EC 2.7.4.16), no gene assigned.
- 2 H2O + Thiamine diphosphate -> H+ + 2 Phosphate + Thiamin in the cytosol. Acidphosphatase (EC 3.1.3.2), no gene assigned.
- L-Cysteine + IscS sulfur acceptor protein -> L-Alanine + IscS with bound sulfur in the cytosol. ISC Cysteine desulfuration, encoded by WP_003776310.1 or WP_003776353.1.
- L-Alanine + Pyridoxal 5'-phosphate -> Pyridoxamine 5'-phosphate + Pyruvate in the cytosol. Alanine transaminase, encoded by WP_003778483.1.
- H2O + Pyridoxamine 5'-phosphate -> Phosphate + Pyridoxamine in the cytosol. Hypothetical enyme (EC 3.1.3.74), encoded by WP_003777891.1.
- H2O + O2 + Pyridoxamine 5'-phosphate -> Hydrogen peroxide + Ammonium + Pyridoxal 5'-phosphate in the cytosol. Pyridoxamine 5'-phosphate oxidase (EC 1.4.3.5), no gene assigned.
- D-Alanine + Pyridoxal 5'-phosphate -> Pyridoxamine 5'-phosphate + Pyruvate in the cytosol. D-alanine transaminase, encoded by WP_003778483.1.
- 2-Demethylmenaquinol 8 + S-Adenosyl-L-methionine -> S-Adenosyl-L-homocysteine + H+ + Menaquinol 8 in the cytosol. S-adenosylmethione:2-demthylmenaquinole methyltransferase (menaquinone 8) (EC 2.1.1.163), no gene assigned.
- 5-Amino-6-(5'-phosphoribosylamino)uracil + H+ + NADPH -> 5-Amino-6-(5'-phosphoribitylamino)uracil + NADP+ in the cytosol. 5-amino-6-(5-phosphoribosylamino)uracil reductase (EC 1.1.1.193), encoded by WP_003777745.1.
- 5-Amino-6-(5'-phosphoribitylamino)uracil + H2O -> 4-(1-D-Ribitylamino)-5-aminouracil + Phosphate in the cytosol. Pyrimidine phosphatase (EC 3.1.3.-), no gene assigned.
- 4-(1-D-Ribitylamino)-5-aminouracil + 3,4-dihydroxy-2-butanone 4-phosphate -> 6,7-Dimethyl-8-(1-D-ribityl)lumazine + 2 H2O + Phosphate in the cytosol. Riboflavin synthase (EC 2.5.1.78), encoded by WP_003777739.1 or (WP_003777739.1 and WP_003777743.1).
- 2 6,7-Dimethyl-8-(1-D-ribityl)lumazine -> 4-(1-D-Ribitylamino)-5-aminouracil + Riboflavin in the cytosol. Riboflavin synthase (EC 2.5.1.9), encoded by WP_003777739.1 or (WP_003777739.1 and WP_003777743.1).
- ATP + Riboflavin -> ADP + FMN + H+ in the cytosol. Riboflavin kinase (EC 2.7.1.26), encoded by WP_003776670.1.
- ATP + FMN + H+ -> FAD + Diphosphate in the cytosol. FMN adenylyltransferase (EC 2.7.7.2), encoded by WP_003776670.1.
- FMN + H+ + NADH -> Reduced FMN + NAD+ in the cytosol. FMN reductase (EC 1.5.1.42), encoded by WP_003779049.1.
- L-Aspartate + H+ -> Beta-Alanine + CO2 in the cytosol. Aspartate 1-decarboxylase (EC 4.1.1.15), encoded by WP_003778800.1.
- L-Aspartate + O2 -> H+ + Hydrogen peroxide + Iminoaspartate in the cytosol. L-aspartate oxidase (EC 1.4.3.16), no gene assigned.
- Dihydroxyacetone phosphate + Iminoaspartate -> 2 H2O + Phosphate + Quinolinate in the cytosol. Quinolinate synthase (EC 2.5.1.72), no gene assigned.
- 2 H+ + 5-Phospho-alpha-D-ribose 1-diphosphate + Quinolinate -> CO2 + Nicotinate D-ribonucleotide + Diphosphate in the cytosol. Nicotinate-nucleotide diphosphorylase (carboxylating) (EC 2.4.2.19), encoded by WP_003776359.1.
- Chorismate -> 4-Hydroxybenzoate + Pyruvate in the cytosol. Chorismate pyruvate lyase (EC 4.1.3.40), no gene assigned.
- 4-Hydroxybenzoate + All-trans-Octaprenyl diphosphate -> 3-Octaprenyl-4-hydroxybenzoate + Diphosphate in the cytosol. Hydroxybenzoate octaprenyltransferase (EC 2.5.1.39), no gene assigned.
- 3-Octaprenyl-4-hydroxybenzoate + H+ -> 2-Octaprenylphenol + CO2 in the cytosol. Octaprenyl-hydroxybenzoate decarboxylase (EC 4.1.1.98), no gene assigned.
- 2-Octaprenylphenol + 0.5 O2 -> 2-Octaprenyl-6-hydroxyphenol in the cytosol. 2-Octaprenylphenol hydroxylase, no gene assigned.
- D-Ribulose 5-phosphate -> 3,4-dihydroxy-2-butanone 4-phosphate + Formate + H+ in the cytosol. 3,4-Dihydroxy-2-butanone-4-phosphate synthase (EC 4.1.99.12), encoded by WP_003777741.1.
- FAD + H+ + NADH -> FADH2 + NAD+ in the cytosol. FAD reductase (EC 1.5.1.45), encoded by WP_040292606.1.
- Oxidized glutathione + H+ + NADPH <-> 2 Reduced glutathione + NADP+ in the cytosol. Glutathione oxidoreductase (EC 1.8.1.7), encoded by WP_003778112.1.
- GTP + H2O -> 2-Amino-4-hydroxy-6-(erythro-1,2,3-trihydroxypropyl)dihydropteridine triphosphate + Formate + H+ in the cytosol. GTP cyclohydrolase I (EC 3.5.4.16), encoded by WP_003779063.1.
- 2-Amino-4-hydroxy-6-(erythro-1,2,3-trihydroxypropyl)dihydropteridine triphosphate + H2O -> Dihydroneopterin monophosphate + H+ + Diphosphate in the cytosol. Dihydroneopterin triphosphate pyrophosphatase (EC 3.6.1.67), encoded by WP_003776577.1 or WP_003777106.1 or WP_003777490.1.
- Dihydroneopterin monophosphate + H2O -> Dihydroneopterin + Phosphate in the cytosol. Dihydroneopterin monophosphate dephosphorylase (EC 3.6.1.-), encoded by WP_003776577.1 or WP_003776867.1 or WP_003777106.1 or WP_003777490.1.
- Dihydroneopterin <-> 6-hydroxymethyl dihydropterin + Glycolaldehyde in the cytosol. Dihydroneopterin aldolase reversible (EC 4.1.2.25), encoded by WP_003777321.1 or WP_003779065.1.
- 6-hydroxymethyl dihydropterin + ATP -> 6-hydroxymethyl-dihydropterin pyrophosphate + AMP + H+ in the cytosol. 6-hydroxymethyl-dihydropterin pyrophosphokinase (EC 2.7.6.3), encoded by WP_040292870.1.
- ATP + GTP -> AMP + Guanosine 3'-diphosphate 5'-triphosphate + H+ in the cytosol. GTP diphosphokinase (EC 2.7.6.5), encoded by WP_003776206.1 or WP_003776699.1.
- Guanosine 3'-diphosphate 5'-triphosphate + H2O -> GTP + Diphosphate in the cytosol. Guanosine 3'-diphosphate 5'-triphosphate 3'-diphosphatase (EC 3.1.7.2), no gene assigned.
- 4-Methyl-5-(2-hydroxyethyl)-thiazole + ATP -> 4-Methyl-5-(2-phosphoethyl)-thiazole + ADP + H+ in the cytosol. Hydroxyethylthiazole kinase (EC 2.7.1.50), encoded by WP_040292606.1 or WP_083860973.1.
- 4-Amino-5-hydroxymethyl-2-methylpyrimidine + ATP -> 4-Amino-2-methyl-5-phosphomethylpyrimidine + ADP + H+ in the cytosol. Hydroxymethylpyrimidine kinase (ATP) (EC 2.7.1.49), encoded by WP_003777753.1 or WP_003777927.1 or WP_003779087.1.
- 4-Amino-2-methyl-5-phosphomethylpyrimidine + ATP -> 2-Methyl-4-amino-5-hydroxymethylpyrimidine diphosphate + ADP in the cytosol. Phosphomethylpyrimidine kinase (EC 2.7.4.7), encoded by WP_003777753.1 or WP_003777927.1 or WP_003779087.1.
- Isopentenyl diphosphate <-> Dimethylallyl diphosphate in the cytosol. Isopentenyl-diphosphate D-isomerase (EC 5.3.3.2), encoded by WP_003777560.1 or WP_003778504.1.
- Dimethylallyl diphosphate + Isopentenyl diphosphate -> Geranyl diphosphate + Diphosphate in the cytosol. Dimethylallyltranstransferase (EC 2.5.1.1), encoded by WP_003778862.1.
- Geranyl diphosphate + Isopentenyl diphosphate -> Farnesyl diphosphate + Diphosphate in the cytosol. Geranyltranstransferase (EC 2.5.1.10), encoded by WP_003778862.1.
- Farnesyl diphosphate + 5 Isopentenyl diphosphate -> All-trans-Octaprenyl diphosphate + 5 Diphosphate in the cytosol. Octaprenyl pyrophosphate synthase (EC 2.5.1.90), no gene assigned.
- 1,4-Dihydroxy-2-naphthoate + All-trans-Octaprenyl diphosphate -> 2-Demethylmenaquinone 8 + CO2 + H+ + Diphosphate in the cytosol. 1,4-dihydroxy-2-naphthoate octaprenyltransferase, no gene assigned.
- Farnesyl diphosphate + 8 Isopentenyl diphosphate -> 8 Diphosphate + Undecaprenyl diphosphate in the cytosol. Undecaprenyl diphosphate synthase (EC 2.5.1, 2.5.1.31, 2.5.1.), no gene assigned.
- H2O + NAD+ -> AMP + 2 H+ + NMN in the cytosol. NAD diphosphatase (EC 3.6.1.9), encoded by WP_003778031.1.
- ATP + H+ + NMN -> NAD+ + Diphosphate in the cytosol. Nicotinamide-nucleotide adenylyltransferase (EC 2.7.7.18), encoded by WP_003776225.1.
- ATP + NAD+ -> ADP + H+ + NADP+ in the cytosol. NAD kinase (EC 2.7.1.23), encoded by WP_003776208.1.
- H2O + NADP+ -> NAD+ + Phosphate in the cytosol. NADP phosphatase (EC 3.1.3.-), no gene assigned.
- ATP + Deamino-NAD+ + Ammonium -> AMP + H+ + NAD+ + Diphosphate in the cytosol. NAD synthase (nh3) (EC 6.3.1.5), encoded by WP_003778520.1.
- O-Succinylbenzoyl-CoA -> CoA + 1,4-Dihydroxy-2-naphthoate in the cytosol. Naphthoate synthase (EC 4.1.3.36), no gene assigned.
- ATP + (R)-Pantothenate -> D-4'-Phosphopantothenate + ADP + H+ in the cytosol. Pantothenate kinase (EC 2.7.1.33), encoded by WP_003776395.1 or WP_003778512.1.
- N-((R)-4-Phosphopantothenoyl)-L-cysteine + H+ -> CO2 + Pantetheine 4'-phosphate in the cytosol. Phosphopantothenoylcysteine decarboxylase (EC 4.1.1.36), encoded by WP_003776504.1.
- ATP + H+ + Pantetheine 4'-phosphate -> Dephospho-CoA + Diphosphate in the cytosol. Pantetheine-phosphate adenylyltransferase (EC 2.7.7.3), encoded by WP_003776423.1.
- ATP + Dephospho-CoA -> ADP + CoA + H+ in the cytosol. Dephospho-CoA kinase (EC 2.7.1.24), encoded by WP_003776127.1.
- ATP + Pyridoxal -> ADP + H+ + Pyridoxal 5'-phosphate in the cytosol. Pyridoxal kinase (EC 2.7.1.35), no gene assigned.
- ATP + N Ribosylnicotinamide C11H15N2O5 -> ADP + H+ + NMN in the cytosol. Ribosylnicotinamide kinase (EC 2.7.1.22), no gene assigned.
- S-Adenosyl-L-methionine + NADPH + L-Tyrosine -> P-Cresol + 5'-Deoxyadenosine + Dehydroglycine + H+ + L-Methionine + NADP+ in the cytosol. Tyrosine lyase (EC 4.1.99.19), no gene assigned.
- 5'-Deoxyadenosine + H2O -> 5'-deoxyribose + Adenine in the cytosol. 5'-deoxyadenosine nuclosidase, encoded by WP_003776287.1.
- H2O + Pyridoxine 5'-phosphate -> Phosphate + Pyridoxine in the cytosol. Pyridoxine 5-phosphate phosphatase (EC 3.1.3.74), encoded by WP_003776545.1 or WP_003777891.1.
- ATP + Pyridoxine -> ADP + H+ + Pyridoxine 5'-phosphate in the cytosol. Pyridoxine kinase (EC 2.7.1.35), no gene assigned.

Genes: WP_003776287.1, WP_003776394.1, WP_003778301.1, WP_003778483.1, WP_003777745.1, WP_003778800.1, WP_003777741.1, WP_003776922.1, WP_003776980.1, WP_003777387.1, WP_003779061.1, WP_003777321.1, WP_003779065.1, WP_003778862.1, WP_003776577.1, WP_003776867.1, WP_003777106.1, WP_003777490.1, WP_003776127.1, WP_040292606.1, WP_003776670.1, WP_003779049.1, WP_003778112.1, WP_003779063.1, WP_003776206.1, WP_003776699.1, WP_083860973.1, WP_003777753.1, WP_003777927.1, WP_003779087.1, WP_040292870.1, WP_003777891.1, WP_003776310.1, WP_003776353.1, WP_003777560.1, WP_003778504.1, WP_003778031.1, WP_003776208.1, WP_003778520.1, WP_003776225.1, WP_003776359.1, WP_003776545.1, WP_003776395.1, WP_003778512.1, WP_003776504.1, WP_003776423.1, WP_003777739.1, WP_003777743.1, WP_003777929.1